allOutput (diCenzo-GC/S_meliloti_pSymA_swapping): Nitrogen metabolism
Organism: an organism or community that the file does not name
7 reactions and 16 genes.
The model file names no subsystems; reactions are grouped by the subsystem or pathway that their identifiers have in BiGG, VMH, KEGG or MetaCyc, so a group may be only a fragment of its pathway.

1. Carbonic acid hydro-lyase (rxn00102_c0), EC 4.2.1.1
   H+ + H2CO3 <-> H2O + CO2  (cytosol)
   Genes: Annotated_BL225C.CDS.10219

2. Nitrous-oxide:(acceptor) oxidoreductase (NO-forming) (rxn01806_c0), EC 1.7.1.14
   NADH + 2 H+ + 2 NO <-> NAD + H2O + Nitrous oxide  (cytosol)
   Genes: Annotated_BL225C.CDS.11704 or Annotated_BL225C.CDS.11703

3. carbamate hydro-lyase (rxn05064_c0), EC 3.5.1.110, 4.2.1.104
   2 H+ + Carbamate <-> CO2 + NH3  (cytosol)
   Genes: unknown gene (can also be spontaneous)

4. Reduced azurin:oxygen oxidoreductase (rxn05890_c0), EC 1.7.2.1
   H2O + NO + Oxidized azurin <-> 2 H+ + Nitrite + Reduced azurin  (cytosol)
   Genes: Annotated_BL225C.CDS.11690

5. ammonium-hydroxide:NADP+ oxidoreductase (rxn00568_c0), EC 1.6.6.-, 1.7.1.15, 1.7.1.4
   3 NADH + 5 H+ + Nitrite -> 3 NAD + 2 H2O + NH3  (cytosol)
   Genes: Annotated_BL225C.CDS.12291 and Annotated_BL225C.CDS.12292 and Annotated_BL225C.CDS.12293

6. ammonium-hydroxide:NAD(P)+ oxidoreductase (rxn00569_c0), EC 1.7.1.4
   3 NADPH + 5 H+ + Nitrite -> 3 NADP + 2 H2O + NH3  (cytosol)
   Genes: Annotated_BL225C.CDS.12292 or Annotated_BL225C.CDS.12293

7. nitrogenase (rxn06874_c0), EC 1.18.6.1
   16 H2O + 16 ATP + N2 + 8 Reducedferredoxin -> 6 H+ + 16 Phosphate + 16 ADP + H2 + 2 cpdFixed + 8 Oxidizedferredoxin  (cytosol)
   Genes: Annotated_BL225C.CDS.11540 and Annotated_BL225C.CDS.11541 and Annotated_BL225C.CDS.11542 and Annotated_BL225C.CDS.11538 and Annotated_BL225C.CDS.11537 and Annotated_BL225C.CDS.11670 and Annotated_BL225C.CDS.11669 and Annotated_BL225C.CDS.11533 and Annotated_BL225C.CDS.11575

Genes: Annotated_BL225C.CDS.10219, Annotated_BL225C.CDS.12291, Annotated_BL225C.CDS.12292, Annotated_BL225C.CDS.12293, Annotated_BL225C.CDS.11704, Annotated_BL225C.CDS.11703, Annotated_BL225C.CDS.11690, Annotated_BL225C.CDS.11540, Annotated_BL225C.CDS.11541, Annotated_BL225C.CDS.11542, Annotated_BL225C.CDS.11538, Annotated_BL225C.CDS.11537, Annotated_BL225C.CDS.11670, Annotated_BL225C.CDS.11669, Annotated_BL225C.CDS.11533, Annotated_BL225C.CDS.11575